AGORA2 Salmonella enterica subsp enterica serovar Agona str 15 H 03: Pyrimidine catabolism
Organism: Salmonella enterica subsp enterica serovar Agona str 15 H 03
16 reactions and 21 genes.

reaction | equation | compartment | EC | gene rule | PMID
ATP:2-deoxy-5-hydroxymethylcytidine-5-diphosphate phosphotransferase | 2-Deoxy-5-hydroxymethylcytidine-5-diphosphate + ATP <=> 2-Deoxy-5-hydroxymethylcytidine-5-triphosphate + ADP | cytosol | - | WP_000963846.1 | -
Cytosine Deaminase | cytosine + H2O + H+ => Ammonium + uracil | cytosol | 3.5.4.1 | WP_001180680.1 or SA15_RS14525 | -
Pyrimidine-Nucleoside Phosphorylase (Uracil) | phosphate + Uridine <=> alpha-D-Ribose 1-phosphate + uracil | cytosol | 2.4.2.2, 2.4.2.3 | WP_000045169.1 or SA15_RS24515 or WP_001182428.1 | -
dCTP aminohydrolase (dUMP-forming) | dCTP + 2 H2O => dUMP + Ammonium + Diphosphate | cytosol | - | SA15_RS19580 or WP_000553527.1 | -
5-Nucleotidase (dUMP) | dUMP + H2O => Deoxyuridine + phosphate | cytosol | 3.1.3.5, 3.1.3.89 | (SA15_RS23995 or SA15_RS22055 or SA15_RS10400) or SA15_RS06900 | -
Dihydropyrimidinase (5, 6-Dihydrouracil) | 5,6-dihydrouracil + H2O => N-carbamoyl-beta-alaninate + H+ | cytosol | 3.5.2.2 | SA15_RS13585 | -
Dihydropyrimidinase (Dihydrothymine) | 5,6-dihydrothymine + H2O => 3-Ureidoisobutyrate + H+ | cytosol | 3.5.2.2 | SA15_RS13585 | -
DUTP Diphosphatase | dUTP + H2O => dUMP + H+ + Diphosphate | cytosol | 3.6.1.-, 3.6.1.23, 3.6.1.9 | (SA15_RS22350 or WP_000976078.1) or (SA15_RS13930 or WP_001281933.1 or WP_001747665.1) | -
5-Methylcytosine aminohydrolase | 5-Methylcytosine + H2O + H+ => Ammonium + Thymine | cytosol | 3.5.4.1 | SA15_RS14525 or WP_001180680.1 | -
Thymidine Phosphorylase | phosphate + Thymidine <=> 2-Deoxy-D-ribose 1-phosphate + Thymine | cytosol | 2.4.2.2, 2.4.2.4 | SA15_RS23680 or WP_000477840.1 | -
5-Nucleotidase (UMP) | H2O + UMP => phosphate + Uridine | cytosol | 3.1.3.5 | SA15_RS23995 or SA15_RS22055 or SA15_RS10400 | -
5-Nucleotidase (dCMP) | dCMP + H2O => Deoxycytidine + phosphate | cytosol | 3.1.3.5, 3.1.3.89 | SA15_RS22055 or SA15_RS23995 or SA15_RS10400 | -
Deoxycytidine Deaminase | Deoxycytidine + H2O + H+ => Deoxyuridine + Ammonium | cytosol | 3.5.4.5 | (WP_000553527.1 or SA15_RS19580) or SA15_RS10635 | -
5-Nucleotidase (CMP) | CMP + H2O => Cytidine + phosphate | cytosol | 3.1.3.5, 3.1.3.91 | SA15_RS23995 or SA15_RS22055 or SA15_RS10400 | -
Cytidine Deaminase | Cytidine + H2O + H+ => Ammonium + Uridine | cytosol | 3.5.4.5 | (SA15_RS19580 or WP_000553527.1) or SA15_RS10635 | -
5-Nucleotidase (dTMP) | dTMP + H2O => phosphate + Thymidine | cytosol | 3.1.3.35, 3.1.3.5, 3.1.3.89 | SA15_RS10400 or SA15_RS23995 or SA15_RS22055 | -

Genes: WP_000963846.1, WP_001180680.1, SA15_RS14525, SA15_RS19580, WP_000553527.1, SA15_RS10635, SA15_RS13585, SA15_RS22350, WP_000976078.1, SA15_RS13930, WP_001281933.1, WP_001747665.1, SA15_RS23995, SA15_RS22055, SA15_RS10400, SA15_RS06900, WP_000045169.1, SA15_RS24515, WP_001182428.1, SA15_RS23680, WP_000477840.1